A KEGG organism pathway
Organism: Klebsiella pneumoniae subsp. pneumoniae MGH 78578 (serotype K52) (Prokaryotes > Bacteria > Enterobacteria > Klebsiella)
Derived from the reference map by orthology, which does not show that the pathway is active here.

Reaction sequence 1
1) Pyruvate => (S)-2-Acetolactate. (S)-2-Acetolactate + CO2 <=> 2 Pyruvate (R00226, EC 2.2.1.6). Catalysed by acetolactate synthase I/II/III large subunit: ilvI (KPN_00082), KPN_02060, KPN_03085, KPN_03360, ilvB (KPN_04074), ilvG (KPN_04267); acetolactate synthase I/III small subunit: ilvH (KPN_00083), ilvN (KPN_04073); acetolactate synthase II small subunit: ilvM (KPN_04268).
2) (S)-2-Acetolactate <=> 3-Hydroxy-3-methyl-2-oxobutanoic acid (R05071, EC 1.1.1.86). Catalysed by ketol-acid reductoisomerase: ilvC (KPN_04273).
3) 3-Hydroxy-3-methyl-2-oxobutanoic acid => (R)-2,3-Dihydroxy-3-methylbutanoate. (R)-2,3-Dihydroxy-3-methylbutanoate + NADP+ <=> 3-Hydroxy-3-methyl-2-oxobutanoic acid + NADPH + H+ (R04440, EC 1.1.1.86). Catalysed by ketol-acid reductoisomerase: ilvC.
  Alternative to steps 2-3: (S)-2-Acetolactate => (R)-2,3-Dihydroxy-3-methylbutanoate. (R)-2,3-Dihydroxy-3-methylbutanoate + NADP+ <=> (S)-2-Acetolactate + NADPH + H+ (R04439, EC 1.1.1.86). Catalysed by ketol-acid reductoisomerase: ilvC.
4) (R)-2,3-Dihydroxy-3-methylbutanoate => 3-Methyl-2-oxobutanoic acid. (R)-2,3-Dihydroxy-3-methylbutanoate <=> 3-Methyl-2-oxobutanoic acid + H2O (R04441, EC 4.2.1.9). Catalysed by dihydroxy-acid dehydratase: ilvD (KPN_04270).
5) 3-Methyl-2-oxobutanoic acid <=> L-Valine. L-Valine + 2-Oxoglutarate <=> 3-Methyl-2-oxobutanoic acid + L-Glutamate (R01214, EC 2.6.1.42). Catalysed by branched-chain amino acid aminotransferase: ilvE (KPN_04269).
6) New starting compound: 2-Oxobutanoate => (S)-2-Aceto-2-hydroxybutanoate. Pyruvate + 2-Oxobutanoate <=> (S)-2-Aceto-2-hydroxybutanoate + CO2 (R08648, EC 2.2.1.6). Catalysed by acetolactate synthase I/II/III large subunit: ilvI, KPN_02060, KPN_03085, KPN_03360, ilvB, ilvG; acetolactate synthase I/III small subunit: ilvH, ilvN; acetolactate synthase II small subunit: ilvM.
7) (S)-2-Aceto-2-hydroxybutanoate <=> (R)-3-Hydroxy-3-methyl-2-oxopentanoate (R05069, EC 1.1.1.86). Catalysed by ketol-acid reductoisomerase: ilvC.
8) (R)-3-Hydroxy-3-methyl-2-oxopentanoate => (R)-2,3-Dihydroxy-3-methylpentanoate. (R)-2,3-Dihydroxy-3-methylpentanoate + NADP+ <=> (R)-3-Hydroxy-3-methyl-2-oxopentanoate + NADPH + H+ (R05068, EC 1.1.1.86). Catalysed by ketol-acid reductoisomerase: ilvC.
9) (R)-2,3-Dihydroxy-3-methylpentanoate => (S)-3-Methyl-2-oxopentanoic acid. (R)-2,3-Dihydroxy-3-methylpentanoate <=> (S)-3-Methyl-2-oxopentanoic acid + H2O (R05070, EC 4.2.1.9). Catalysed by dihydroxy-acid dehydratase: ilvD.
10) (S)-3-Methyl-2-oxopentanoic acid <=> L-Isoleucine. L-Isoleucine + 2-Oxoglutarate <=> (S)-3-Methyl-2-oxopentanoic acid + L-Glutamate (R02199, EC 2.6.1.42). Catalysed by branched-chain amino acid aminotransferase: ilvE.

Reaction sequence 2
1) L-Aspartate => 4-Phospho-L-aspartate. ATP + L-Aspartate <=> ADP + 4-Phospho-L-aspartate (R00480, EC 2.7.2.4). Catalysed by aspartate kinase: lysC (KPN_04412); bifunctional aspartokinase / homoserine dehydrogenase 1: thrA (KPN_00002); bifunctional aspartokinase / homoserine dehydrogenase 2: metL (KPN_04234).
2) 4-Phospho-L-aspartate => L-Aspartate 4-semialdehyde. L-Aspartate 4-semialdehyde + Orthophosphate + NADP+ <=> 4-Phospho-L-aspartate + NADPH + H+ (R02291, EC 1.2.1.11). Catalysed by aspartate-semialdehyde dehydrogenase: KPN_01773, asd (KPN_03799).
3) L-Aspartate 4-semialdehyde => (2S,4S)-4-Hydroxy-2,3,4,5-tetrahydrodipicolinate. L-Aspartate 4-semialdehyde + Pyruvate <=> (2S,4S)-4-Hydroxy-2,3,4,5-tetrahydrodipicolinate + H2O (R10147, EC 4.3.3.7). Catalysed by 4-hydroxy-tetrahydrodipicolinate synthase: KPN_02406, dapA (KPN_02812).
4) (2S,4S)-4-Hydroxy-2,3,4,5-tetrahydrodipicolinate => 2,3,4,5-Tetrahydrodipicolinate. 2,3,4,5-Tetrahydrodipicolinate + NAD+ + H2O <=> (2S,4S)-4-Hydroxy-2,3,4,5-tetrahydrodipicolinate + NADH + H+ (R04198, EC 1.17.1.8). Catalysed by 4-hydroxy-tetrahydrodipicolinate reductase: dapB (KPN_00039). Alternatively: 2,3,4,5-Tetrahydrodipicolinate + NADP+ + H2O <=> (2S,4S)-4-Hydroxy-2,3,4,5-tetrahydrodipicolinate + NADPH + H+ (R04199, EC 1.17.1.8). Catalysed by 4-hydroxy-tetrahydrodipicolinate reductase: dapB.
5) 2,3,4,5-Tetrahydrodipicolinate => N-Succinyl-2-L-amino-6-oxoheptanedioate. Succinyl-CoA + 2,3,4,5-Tetrahydrodipicolinate + H2O <=> CoA + N-Succinyl-2-L-amino-6-oxoheptanedioate (R04365, EC 2.3.1.117). Catalysed by 2,3,4,5-tetrahydropyridine-2,6-dicarboxylate N-succinyltransferase: dapD (KPN_00179).
6) N-Succinyl-2-L-amino-6-oxoheptanedioate => N-Succinyl-LL-2,6-diaminoheptanedioate. N-Succinyl-LL-2,6-diaminoheptanedioate + 2-Oxoglutarate <=> N-Succinyl-2-L-amino-6-oxoheptanedioate + L-Glutamate (R04475, EC 2.6.1.17). Catalysed by acetylornithine/N-succinyldiaminopimelate aminotransferase: argD (KPN_03745).
7) N-Succinyl-LL-2,6-diaminoheptanedioate => LL-2,6-Diaminoheptanedioate. N-Succinyl-LL-2,6-diaminoheptanedioate + H2O <=> Succinate + LL-2,6-Diaminoheptanedioate (R02734, EC 3.5.1.18). Catalysed by succinyl-diaminopimelate desuccinylase: KPN_01735, dapE (KPN_02805).
8) LL-2,6-Diaminoheptanedioate <=> meso-2,6-Diaminoheptanedioate (R02735, EC 5.1.1.7). Catalysed by diaminopimelate epimerase: dapF (KPN_04308).
9) meso-2,6-Diaminoheptanedioate => L-Lysine. meso-2,6-Diaminoheptanedioate <=> L-Lysine + CO2 (R00451, EC 4.1.1.20). Catalysed by diaminopimelate decarboxylase: lysA (KPN_03252).

Reaction sequence 3 (genes listed for only part of it)
1) L-Aspartate => 4-Phospho-L-aspartate. Reaction R00480 (lysC, thrA, metL), as in step 1 of reaction sequence 2.
2) 4-Phospho-L-aspartate => L-Aspartate 4-semialdehyde. Reaction R02291 (KPN_01773, asd), as in step 2 of reaction sequence 2.
3) L-Aspartate 4-semialdehyde => L-Homoserine. L-Homoserine + NAD+ <=> L-Aspartate 4-semialdehyde + NADH + H+ (R01773, EC 1.1.1.3). Catalysed by bifunctional aspartokinase / homoserine dehydrogenase 1: thrA; bifunctional aspartokinase / homoserine dehydrogenase 2: metL. Alternatively: L-Homoserine + NADP+ <=> L-Aspartate 4-semialdehyde + NADPH + H+ (R01775, EC 1.1.1.3). Catalysed by bifunctional aspartokinase / homoserine dehydrogenase 1: thrA; bifunctional aspartokinase / homoserine dehydrogenase 2: metL.
4) L-Homoserine => O-Succinyl-L-homoserine. Succinyl-CoA + L-Homoserine <=> CoA + O-Succinyl-L-homoserine (R01777, EC 2.3.1.46). Catalysed by homoserine O-succinyltransferase/O-acetyltransferase: metA (KPN_04394).
5) O-Succinyl-L-homoserine => L-Cystathionine. O-Succinyl-L-homoserine + L-Cysteine <=> L-Cystathionine + Succinate (R03260, EC 2.5.1.48). Catalysed by cystathionine gamma-synthase: metB (KPN_04233).
6) From the product of step 3: L-Homoserine => O-Phospho-L-homoserine. ATP + L-Homoserine <=> ADP + O-Phospho-L-homoserine (R01771, EC 2.7.1.39). Catalysed by homoserine kinase: thrB (KPN_00003).
7) O-Phospho-L-homoserine => L-Cystathionine. Reaction R13363. No gene is listed for this step.
8) L-Cystathionine => L-Homocysteine. L-Cystathionine + H2O <=> L-Homocysteine + Ammonia + Pyruvate (R01286, EC 4.4.1.13). Catalysed by cysteine-S-conjugate beta-lyase: metC (KPN_03428); cysteine-S-conjugate beta-lyase: malY (KPN_01511).
9) L-Homocysteine => L-Methionine. 5-Methyltetrahydrofolate + L-Homocysteine <=> Tetrahydrofolate + L-Methionine (R00946, EC 2.1.1.13). Catalysed by 5-methyltetrahydrofolate--homocysteine methyltransferase: metH (KPN_04399). Alternatively: 5-Methyltetrahydropteroyltri-L-glutamate + L-Homocysteine <=> Tetrahydropteroyltri-L-glutamate + L-Methionine (R04405, EC 2.1.1.14). Catalysed by 5-methyltetrahydropteroyltriglutamate--homocysteine methyltransferase: KPN_02152, metE (KPN_04325).

Reaction sequence 4
1) 5-Phospho-alpha-D-ribose 1-diphosphate => 1-(5-Phospho-D-ribosyl)-ATP. 1-(5-Phospho-D-ribosyl)-ATP + Diphosphate <=> ATP + 5-Phospho-alpha-D-ribose 1-diphosphate (R01071, EC 2.4.2.17). Catalysed by ATP phosphoribosyltransferase: hisG (KPN_02475).
2) 1-(5-Phospho-D-ribosyl)-ATP => Phosphoribosyl-AMP. 1-(5-Phospho-D-ribosyl)-ATP + H2O <=> Phosphoribosyl-AMP + Diphosphate (R04035, EC 3.6.1.31). Catalysed by phosphoribosyl-AMP cyclohydrolase / phosphoribosyl-ATP pyrophosphohydrolase: hisI (KPN_02482).
3) Phosphoribosyl-AMP => 5-(5-Phospho-D-ribosylaminoformimino)-1-(5-phosphoribosyl)-imidazole-4-carboxamide. Phosphoribosyl-AMP + H2O <=> 5-(5-Phospho-D-ribosylaminoformimino)-1-(5-phosphoribosyl)-imidazole-4-carboxamide (R04037, EC 3.5.4.19). Catalysed by phosphoribosyl-AMP cyclohydrolase / phosphoribosyl-ATP pyrophosphohydrolase: hisI.
4) 5-(5-Phospho-D-ribosylaminoformimino)-1-(5-phosphoribosyl)-imidazole-4-carboxamide <=> N-(5'-Phospho-D-1'-ribulosylformimino)-5-amino-1-(5''-phospho-D-ribosyl)-4-imidazolecarboxamide (R04640, EC 5.3.1.16). Catalysed by phosphoribosylformimino-5-aminoimidazole carboxamide ribotide isomerase: hisA (KPN_02480).
5) N-(5'-Phospho-D-1'-ribulosylformimino)-5-amino-1-(5''-phospho-D-ribosyl)-4-imidazolecarboxamide => D-erythro-1-(Imidazol-4-yl)glycerol 3-phosphate. N-(5'-Phospho-D-1'-ribulosylformimino)-5-amino-1-(5''-phospho-D-ribosyl)-4-imidazolecarboxamide + L-Glutamine <=> D-erythro-1-(Imidazol-4-yl)glycerol 3-phosphate + 1-(5'-Phosphoribosyl)-5-amino-4-imidazolecarboxamide + L-Glutamate (R04558, EC 4.3.2.10). Catalysed by imidazole glycerol-phosphate synthase subunit HisF: hisF (KPN_02481); imidazole glycerol-phosphate synthase subunit HisH: hisH (KPN_02479).
6) D-erythro-1-(Imidazol-4-yl)glycerol 3-phosphate => 3-(Imidazol-4-yl)-2-oxopropyl phosphate. D-erythro-1-(Imidazol-4-yl)glycerol 3-phosphate <=> 3-(Imidazol-4-yl)-2-oxopropyl phosphate + H2O (R03457, EC 4.2.1.19). Catalysed by imidazoleglycerol-phosphate dehydratase / histidinol-phosphatase: hisB (KPN_02478).
7) 3-(Imidazol-4-yl)-2-oxopropyl phosphate => L-Histidinol phosphate. L-Histidinol phosphate + 2-Oxoglutarate <=> 3-(Imidazol-4-yl)-2-oxopropyl phosphate + L-Glutamate (R03243, EC 2.6.1.9). Catalysed by histidinol-phosphate aminotransferase: hisC (KPN_02477).
8) L-Histidinol phosphate => L-Histidinol. L-Histidinol phosphate + H2O <=> L-Histidinol + Orthophosphate (R03013, EC 3.1.3.15). Catalysed by imidazoleglycerol-phosphate dehydratase / histidinol-phosphatase: hisB.
9) L-Histidinol => L-Histidinal. L-Histidinol + NAD+ <=> L-Histidinal + NADH + H+ (R03012, EC 1.1.1.23). Catalysed by histidinol dehydrogenase: hisD (KPN_02476).
10) L-Histidinal => L-Histidine. L-Histidinal + H2O + NAD+ <=> L-Histidine + NADH + H+ (R01163, EC 1.1.1.23). Catalysed by histidinol dehydrogenase: hisD.

Reaction sequence 5
1) Phosphoenolpyruvate + D-Erythrose 4-phosphate => 2-Dehydro-3-deoxy-D-arabino-heptonate 7-phosphate. Phosphoenolpyruvate + D-Erythrose 4-phosphate + H2O <=> 2-Dehydro-3-deoxy-D-arabino-heptonate 7-phosphate + Orthophosphate (R01826, EC 2.5.1.54). Catalysed by 3-deoxy-7-phosphoheptulonate synthase: aroG (KPN_00758), aroH (KPN_02162), aroF (KPN_02923).
2) 2-Dehydro-3-deoxy-D-arabino-heptonate 7-phosphate => 3-Dehydroquinate. 2-Dehydro-3-deoxy-D-arabino-heptonate 7-phosphate <=> 3-Dehydroquinate + Orthophosphate (R03083, EC 4.2.3.4). Catalysed by 3-dehydroquinate synthase: aroB (KPN_03760).
3) 3-Dehydroquinate => 3-Dehydroshikimate. 3-Dehydroquinate <=> 3-Dehydroshikimate + H2O (R03084, EC 4.2.1.10). Catalysed by 3-dehydroquinate dehydratase I: aroD (KPN_00073); 3-dehydroquinate dehydratase II: KPN_03663.
4) 3-Dehydroshikimate => Shikimate. Shikimate + NADP+ <=> 3-Dehydroshikimate + NADPH + H+ (R02413, EC 1.1.1.25). Catalysed by shikimate dehydrogenase: aroE (KPN_03682), KPN_04401.
5) Shikimate => Shikimate 3-phosphate. ATP + Shikimate <=> ADP + Shikimate 3-phosphate (R02412, EC 2.7.1.71). Catalysed by shikimate kinase: aroL (KPN_00332), aroK (KPN_03761).
6) Shikimate 3-phosphate => 5-O-(1-Carboxyvinyl)-3-phosphoshikimate. Phosphoenolpyruvate + Shikimate 3-phosphate <=> Orthophosphate + 5-O-(1-Carboxyvinyl)-3-phosphoshikimate (R03460, EC 2.5.1.19). Catalysed by 3-phosphoshikimate 1-carboxyvinyltransferase: aroA (KPN_00936).
7) 5-O-(1-Carboxyvinyl)-3-phosphoshikimate => Chorismate. 5-O-(1-Carboxyvinyl)-3-phosphoshikimate <=> Chorismate + Orthophosphate (R01714, EC 4.2.3.5). Catalysed by chorismate synthase: aroC (KPN_02719).

Reaction sequence 6
1) Chorismate => Anthranilate. Chorismate + Ammonia <=> Anthranilate + Pyruvate + H2O (R00985, EC 4.1.3.27). Catalysed by anthranilate synthase component I: trpE (KPN_01257); anthranilate synthase/phosphoribosyltransferase: trpD (KPN_01256). Alternatively: Chorismate + L-Glutamine <=> Anthranilate + Pyruvate + L-Glutamate (R00986, EC 4.1.3.27). Catalysed by anthranilate synthase component I: trpE; anthranilate synthase/phosphoribosyltransferase: trpD.
2) Anthranilate => N-(5-Phospho-D-ribosyl)anthranilate. N-(5-Phospho-D-ribosyl)anthranilate + Diphosphate <=> Anthranilate + 5-Phospho-alpha-D-ribose 1-diphosphate (R01073, EC 2.4.2.18). Catalysed by anthranilate synthase/phosphoribosyltransferase: trpD.
3) N-(5-Phospho-D-ribosyl)anthranilate <=> 1-(2-Carboxyphenylamino)-1-deoxy-D-ribulose 5-phosphate (R03509, EC 5.3.1.24). Catalysed by indole-3-glycerol phosphate synthase / phosphoribosylanthranilate isomerase: trpC (KPN_01255).
4) 1-(2-Carboxyphenylamino)-1-deoxy-D-ribulose 5-phosphate => Indoleglycerol phosphate. 1-(2-Carboxyphenylamino)-1-deoxy-D-ribulose 5-phosphate <=> Indoleglycerol phosphate + CO2 + H2O (R03508, EC 4.1.1.48). Catalysed by indole-3-glycerol phosphate synthase / phosphoribosylanthranilate isomerase: trpC.
5) Indoleglycerol phosphate => L-Tryptophan. L-Serine + Indoleglycerol phosphate <=> L-Tryptophan + D-Glyceraldehyde 3-phosphate + H2O (R02722, EC 4.2.1.20). Catalysed by tryptophan synthase alpha chain: trpA (KPN_01253); tryptophan synthase beta chain: trpB (KPN_01254).

Reaction sequence 7
1) Glycerone phosphate <=> D-Glyceraldehyde 3-phosphate. D-Glyceraldehyde 3-phosphate <=> Glycerone phosphate (R01015, EC 5.3.1.1). Catalysed by triosephosphate isomerase (TIM): tpiA (KPN_04005).
2) D-Glyceraldehyde 3-phosphate <=> 3-Phospho-D-glyceroyl phosphate. D-Glyceraldehyde 3-phosphate + Orthophosphate + NAD+ <=> 3-Phospho-D-glyceroyl phosphate + NADH + H+ (R01061, EC 1.2.1.12). Catalysed by glyceraldehyde 3-phosphate dehydrogenase (phosphorylating): gapA (KPN_01197), gapA (KPN_01502), KPN_01710.
3) 3-Phospho-D-glyceroyl phosphate <=> 3-Phospho-D-glycerate. ATP + 3-Phospho-D-glycerate <=> ADP + 3-Phospho-D-glyceroyl phosphate (R01512, EC 2.7.2.3). Catalysed by phosphoglycerate kinase: pgk (KPN_03355).
4) 3-Phospho-D-glycerate <=> 2-Phospho-D-glycerate. 2-Phospho-D-glycerate <=> 3-Phospho-D-glycerate (R01518, EC 5.4.2.11, 5.4.2.12). Catalysed by 2,3-bisphosphoglycerate-dependent phosphoglycerate mutase: gpmA (KPN_00768); 2,3-bisphosphoglycerate-independent phosphoglycerate mutase: yibO (KPN_03956); 2,3-bisphosphoglycerate-dependent phosphoglycerate mutase: gpmB (KPN_04850).
5) 2-Phospho-D-glycerate <=> Phosphoenolpyruvate. 2-Phospho-D-glycerate <=> Phosphoenolpyruvate + H2O (R00658, EC 4.2.1.11). Catalysed by enolase 1/2/3: eno (KPN_03123).
6) Phosphoenolpyruvate => Pyruvate. ATP + Pyruvate <=> ADP + Phosphoenolpyruvate (R00200, EC 2.7.1.40). Catalysed by pyruvate kinase: pykF (KPN_02133), pykA (KPN_02369).

Reaction sequence 8
1) L-Glutamate => N-Acetyl-L-glutamate. Acetyl-CoA + L-Glutamate <=> CoA + N-Acetyl-L-glutamate (R00259, EC 2.3.1.1). Catalysed by amino-acid N-acetyltransferase: argA (KPN_03226).
2) N-Acetyl-L-glutamate => N-Acetyl-L-glutamate 5-phosphate. ATP + N-Acetyl-L-glutamate <=> ADP + N-Acetyl-L-glutamate 5-phosphate (R02649, EC 2.7.2.8). Catalysed by acetylglutamate kinase: argB (KPN_04248).
3) N-Acetyl-L-glutamate 5-phosphate => N-Acetyl-L-glutamate 5-semialdehyde. N-Acetyl-L-glutamate 5-semialdehyde + Orthophosphate + NADP+ <=> N-Acetyl-L-glutamate 5-phosphate + NADPH + H+ (R03443, EC 1.2.1.38). Catalysed by N-acetyl-gamma-glutamyl-phosphate reductase: argC (KPN_04247).
4) N-Acetyl-L-glutamate 5-semialdehyde => N-Acetylornithine. N-Acetylornithine + 2-Oxoglutarate <=> N-Acetyl-L-glutamate 5-semialdehyde + L-Glutamate (R02283, EC 2.6.1.11). Catalysed by acetylornithine/N-succinyldiaminopimelate aminotransferase: argD.
5) N-Acetylornithine => L-Ornithine. N-Acetylornithine + H2O <=> Acetate + L-Ornithine (R00669, EC 3.5.1.16). Catalysed by acetylornithine deacetylase: KPN_01464, argE (KPN_04246).

Reaction sequence 9
1) D-Fructose 6-phosphate + D-Glyceraldehyde 3-phosphate <=> D-Erythrose 4-phosphate + D-Xylulose 5-phosphate (R01067, EC 2.2.1.1). Catalysed by transketolase: KPN_00593, KPN_00594, KPN_00828, KPN_00829, tktA (KPN_01127), tktB (KPN_02799), tktA (KPN_03357).
2) D-Erythrose 4-phosphate + D-Fructose 6-phosphate <=> Sedoheptulose 7-phosphate + D-Glyceraldehyde 3-phosphate. Sedoheptulose 7-phosphate + D-Glyceraldehyde 3-phosphate <=> D-Erythrose 4-phosphate + D-Fructose 6-phosphate (R08575, EC 2.2.1.2). Catalysed by transaldolase: talB (KPN_00008), talA (KPN_01126), talA (KPN_02798).
3) Sedoheptulose 7-phosphate + D-Glyceraldehyde 3-phosphate <=> D-Ribose 5-phosphate + D-Xylulose 5-phosphate (R01641, EC 2.2.1.1). Catalysed by transketolase: KPN_00593, KPN_00594, KPN_00828, KPN_00829, tktA, tktB.
4) D-Xylulose 5-phosphate <=> D-Ribulose 5-phosphate. D-Ribulose 5-phosphate <=> D-Xylulose 5-phosphate (R01529, EC 5.1.3.1). Catalysed by ribulose-phosphate 3-epimerase: rpe (KPN_03757).
5) D-Ribulose 5-phosphate <=> D-Ribose 5-phosphate. D-Ribose 5-phosphate <=> D-Ribulose 5-phosphate (R01056, EC 5.3.1.6). Catalysed by ribose 5-phosphate isomerase A: rpiA (KPN_03349); ribose 5-phosphate isomerase B: KPN_01125.

Reaction sequence 10
1) D-Ribulose 5-phosphate + Formaldehyde <=> D-arabino-Hex-3-ulose 6-phosphate (R05338, EC 4.1.2.43). Catalysed by 3-hexulose-6-phosphate synthase: KPN_02957.
2) D-arabino-Hex-3-ulose 6-phosphate <=> D-Fructose 6-phosphate (R05339, EC 5.3.1.27). Catalysed by 6-phospho-3-hexuloisomerase: KPN_02958.
3) D-Fructose 6-phosphate <=> D-Fructose 1,6-bisphosphate. ATP + D-Fructose 6-phosphate <=> ADP + D-Fructose 1,6-bisphosphate (R00756, EC 2.7.1.11). Catalysed by 6-phosphofructokinase 1: KPN_04193, pfkA (KPN_04223); 6-phosphofructokinase 2: pfkB (KPN_02183).
4) D-Fructose 1,6-bisphosphate <=> D-Glyceraldehyde 3-phosphate. D-Fructose 1,6-bisphosphate <=> Glycerone phosphate + D-Glyceraldehyde 3-phosphate (R01068, EC 4.1.2.13). Catalysed by fructose-bisphosphate aldolase, class II: KPN_00349, fbaA (KPN_03354), KPN_04196; fructose-bisphosphate aldolase, class I: fbaB (KPN_02549).

Reaction sequence 11
1) 3-Phospho-D-glycerate <=> 3-Phosphonooxypyruvate. 3-Phospho-D-glycerate + NAD+ <=> 3-Phosphonooxypyruvate + NADH + H+ (R01513, EC 1.1.1.95). Catalysed by D-3-phosphoglycerate dehydrogenase / 2-oxoglutarate reductase: KPN_00636, serA (KPN_03348).
2) 3-Phosphonooxypyruvate <=> O-Phospho-L-serine. O-Phospho-L-serine + 2-Oxoglutarate <=> 3-Phosphonooxypyruvate + L-Glutamate (R04173, EC 2.6.1.52). Catalysed by phosphoserine aminotransferase: serC (KPN_00935).
3) O-Phospho-L-serine => L-Serine. O-Phospho-L-serine + H2O <=> L-Serine + Orthophosphate (R00582, EC 3.1.3.3). Catalysed by phosphoserine phosphatase: serB (KPN_04843).

Reaction sequence 12
1) Chorismate <=> Prephenate (R01715, EC 5.4.99.5). Catalysed by chorismate mutase / prephenate dehydratase: pheA (KPN_02920); chorismate mutase / prephenate dehydrogenase: tyrA (KPN_02922).
2) Prephenate => Phenylpyruvate. Prephenate <=> Phenylpyruvate + H2O + CO2 (R01373, EC 4.2.1.51, 4.2.1.91). Catalysed by cyclohexadienyl dehydratase: KPN_02982; chorismate mutase / prephenate dehydratase: pheA.
3) Phenylpyruvate => L-Phenylalanine. L-Phenylalanine + 2-Oxoglutarate <=> Phenylpyruvate + L-Glutamate (R00694, EC 2.6.1.1, 2.6.1.57, 2.6.1.9). Catalysed by aspartate aminotransferase: aspC (KPN_00955); histidinol-phosphate aminotransferase: hisC; aromatic-amino-acid transaminase: KPN_01365, tyrB (KPN_04441).

Reaction sequence 13
1) Chorismate => Prephenate. Reaction R01715 (pheA, tyrA), as in step 1 of reaction sequence 12.
2) Prephenate => 3-(4-Hydroxyphenyl)pyruvate. Prephenate + NAD+ <=> 3-(4-Hydroxyphenyl)pyruvate + CO2 + NADH + H+ (R01728, EC 1.3.1.12). Catalysed by chorismate mutase / prephenate dehydrogenase: tyrA.
3) 3-(4-Hydroxyphenyl)pyruvate => L-Tyrosine. L-Tyrosine + 2-Oxoglutarate <=> 3-(4-Hydroxyphenyl)pyruvate + L-Glutamate (R00734, EC 2.6.1.1, 2.6.1.57, 2.6.1.9). Catalysed by aspartate aminotransferase: aspC; histidinol-phosphate aminotransferase: hisC; aromatic-amino-acid transaminase: KPN_01365, tyrB.

Reaction sequence 14
1) Oxaloacetate + Acetyl-CoA => Citrate. Citrate + CoA <=> Acetyl-CoA + H2O + Oxaloacetate (R00351, EC 2.3.3.1). Catalysed by citrate synthase: KPN_00489, gltA (KPN_00727).
2) Citrate => Isocitrate. Citrate <=> cis-Aconitate + H2O (R01325, EC 4.2.1.3). Catalysed by aconitate hydratase 2 / 2-methylisocitrate dehydratase: acnB (KPN_00124); aconitate hydratase A / 2-methylisocitrate dehydratase: acnA (KPN_01272). Then: Isocitrate <=> cis-Aconitate + H2O (R01900, EC 4.2.1.3). Catalysed by aconitate hydratase 2 / 2-methylisocitrate dehydratase: acnB; aconitate hydratase A / 2-methylisocitrate dehydratase: acnA. Alternatively: Citrate <=> Isocitrate (R01324, EC 4.2.1.3). Catalysed by aconitate hydratase 2 / 2-methylisocitrate dehydratase: acnB; aconitate hydratase A / 2-methylisocitrate dehydratase: acnA.
3) Isocitrate => 2-Oxoglutarate. Isocitrate + NADP+ <=> Oxalosuccinate + NADPH + H+ (R01899, EC 1.1.1.42). Catalysed by isocitrate dehydrogenase: icdA (KPN_01144). Then: Oxalosuccinate <=> 2-Oxoglutarate + CO2 (R00268, EC 1.1.1.42). Catalysed by isocitrate dehydrogenase: icdA. Alternatively: Isocitrate + NADP+ <=> 2-Oxoglutarate + CO2 + NADPH + H+ (R00267, EC 1.1.1.42). Catalysed by isocitrate dehydrogenase: icdA.

Reaction sequence 15
1) L-Glutamate => L-Glutamyl 5-phosphate. ATP + L-Glutamate <=> ADP + L-Glutamyl 5-phosphate (R00239, EC 2.7.2.11). Catalysed by glutamate 5-kinase: proB (KPN_00281).
2) L-Glutamyl 5-phosphate => L-Glutamate 5-semialdehyde. L-Glutamate 5-semialdehyde + Orthophosphate + NADP+ <=> L-Glutamyl 5-phosphate + NADPH + H+ (R03313, EC 1.2.1.41). Catalysed by glutamate-5-semialdehyde dehydrogenase: proA (KPN_00280).
3) L-Glutamate 5-semialdehyde => (S)-1-Pyrroline-5-carboxylate. L-Glutamate 5-semialdehyde <=> (S)-1-Pyrroline-5-carboxylate + H2O (R03314). Non-enzymatic.
4) (S)-1-Pyrroline-5-carboxylate => L-Proline. L-Proline + NADP+ <=> (S)-1-Pyrroline-5-carboxylate + NADPH + H+ (R01251, EC 1.5.1.2). Catalysed by pyrroline-5-carboxylate reductase: proC (KPN_00329).

Reaction sequence 16
1) Carbamoyl phosphate + L-Ornithine => L-Citrulline. Carbamoyl phosphate + L-Ornithine <=> Orthophosphate + L-Citrulline (R01398, EC 2.1.3.3). Catalysed by ornithine carbamoyltransferase: argI (KPN_04659).
2) L-Citrulline + L-Aspartate => N-(L-Arginino)succinate. ATP + L-Citrulline + L-Aspartate <=> AMP + Diphosphate + N-(L-Arginino)succinate (R01954, EC 6.3.4.5). Catalysed by argininosuccinate synthase: argG (KPN_03580).
3) N-(L-Arginino)succinate => L-Arginine + Fumarate. N-(L-Arginino)succinate <=> Fumarate + L-Arginine (R01086, EC 4.3.2.1). Catalysed by argininosuccinate lyase: argH (KPN_04249).

Reaction sequence 17
1) L-Serine => O-Acetyl-L-serine. L-Serine + Acetyl-CoA <=> O-Acetyl-L-serine + CoA (R00586, EC 2.3.1.30). Catalysed by serine O-acetyltransferase: cysE (KPN_03951).
2) O-Acetyl-L-serine + Hydrogen sulfide => L-Cysteine. O-Acetyl-L-serine + Hydrogen sulfide <=> L-Cysteine + Acetate (R00897, EC 2.5.1.47). Catalysed by cysteine synthase: KPN_00409, cysK (KPN_02761).

Reaction sequence 18
1) L-Serine + L-Homocysteine => L-Cystathionine. L-Serine + L-Homocysteine <=> L-Cystathionine + H2O (R01290, EC 4.2.1.22). Catalysed by cystathionine beta-synthase: KPN_03409.
2) L-Cystathionine => L-Cysteine. L-Cystathionine + H2O <=> L-Cysteine + Ammonia + 2-Oxobutanoate (R01001, EC 4.4.1.1). Catalysed by cystathionine gamma-lyase: metB (KPN_03410).

Reaction sequence 19 (genes listed for only part of it)
1) L-Methionine => S-Adenosyl-L-methionine. Orthophosphate + Diphosphate + S-Adenosyl-L-methionine <=> ATP + L-Methionine + H2O (R00177, EC 2.5.1.6). Catalysed by S-adenosylmethionine synthetase: metK (KPN_03375).
2) S-Adenosyl-L-methionine => S-Adenosyl-L-homocysteine. Reaction R10404. No gene is listed for this step.
3) S-Adenosyl-L-homocysteine => S-Ribosyl-L-homocysteine. S-Adenosyl-L-homocysteine + H2O <=> S-Ribosyl-L-homocysteine + Adenine (R00194, EC 3.2.2.9). Catalysed by adenosylhomocysteine nucleosidase: pfs (KPN_00174).
4) S-Ribosyl-L-homocysteine => L-Homocysteine. S-Ribosyl-L-homocysteine <=> (S)-4,5-Dihydroxypentane-2,3-dione + L-Homocysteine (R01291, EC 4.4.1.21). Catalysed by S-ribosylhomocysteine lyase: ygaG (KPN_03018).
5) L-Homocysteine => L-Cystathionine. Reaction R10305. No gene is listed for this step.
6) L-Cystathionine => L-Cysteine. Reaction R01001 (metB), as in step 2 of reaction sequence 18.

Reaction sequence 20 (genes listed for only part of it)
1) Pyruvate => (R)-2-Methylmalate. Reaction R07399. No gene is listed for this step.
2) (R)-2-Methylmalate => 2-Methylmaleate. (R)-2-Methylmalate <=> 2-Methylmaleate + H2O (R03896, EC 4.2.1.35). Catalysed by 3-isopropylmalate/(R)-2-methylmalate dehydratase large subunit: leuC (KPN_00078); 3-isopropylmalate/(R)-2-methylmalate dehydratase small subunit: leuD (KPN_00077).
3) 2-Methylmaleate => D-erythro-3-Methylmalate. 2-Methylmaleate + H2O <=> D-erythro-3-Methylmalate (R03898, EC 4.2.1.35). Catalysed by 3-isopropylmalate/(R)-2-methylmalate dehydratase large subunit: leuC; 3-isopropylmalate/(R)-2-methylmalate dehydratase small subunit: leuD.
4) D-erythro-3-Methylmalate => 2-Oxobutanoate. 2-Oxobutanoate + CO2 + NADH + H+ <=> D-erythro-3-Methylmalate + NAD+ (R00994, EC 1.1.1.85). Catalysed by 3-isopropylmalate dehydrogenase: leuB (KPN_00079).

Further reactions
  N-Acetyl-L-citrulline => L-Citrulline. N-Acetyl-L-citrulline + H2O <=> Acetate + L-Citrulline (R09107, EC 3.5.1.16). Catalysed by acetylornithine deacetylase: KPN_01464, argE.
  L-Threonine => 2-Oxobutanoate. L-Threonine <=> 2-Oxobutanoate + Ammonia (R00996, EC 4.3.1.19). Catalysed by threonine dehydratase: tdcB (KPN_02295), ilvA (KPN_04271).
  L-Arginine => L-Ornithine + Urea. L-Arginine + H2O <=> L-Ornithine + Urea (R00551, EC 3.5.3.1). Catalysed by arginase: KPN_01054.
  O-Phospho-L-homoserine => L-Threonine. O-Phospho-L-homoserine + H2O <=> L-Threonine + Orthophosphate (R01466, EC 4.2.3.1). Catalysed by threonine synthase: thrC (KPN_00004).
  Prephenate => L-Arogenate. Oxaloacetate + L-Arogenate <=> L-Aspartate + Prephenate (R01731, EC 2.6.1.57). Catalysed by aromatic-amino-acid transaminase: KPN_01365, tyrB.
  L-Arogenate => L-Phenylalanine. L-Arogenate <=> L-Phenylalanine + H2O + CO2 (R00691, EC 4.2.1.51, 4.2.1.91). Catalysed by cyclohexadienyl dehydratase: KPN_02982; chorismate mutase / prephenate dehydratase: pheA.
  D-Ribose 5-phosphate => 5-Phospho-alpha-D-ribose 1-diphosphate. ATP + D-Ribose 5-phosphate <=> AMP + 5-Phospho-alpha-D-ribose 1-diphosphate (R01049, EC 2.7.6.1). Catalysed by ribose-phosphate pyrophosphokinase: prsA (KPN_02238).
  L-Aspartate 4-semialdehyde => L-2,4-Diaminobutanoate. L-Glutamate + L-Aspartate 4-semialdehyde <=> 2-Oxoglutarate + L-2,4-Diaminobutanoate (R06977, EC 2.6.1.76). Catalysed by diaminobutyrate-2-oxoglutarate transaminase: KPN_01802.
  3-Methyl-2-oxobutanoic acid => alpha-Isopropylmalate. alpha-Isopropylmalate + CoA <=> Acetyl-CoA + 3-Methyl-2-oxobutanoic acid + H2O (R01213, EC 2.3.3.13). Catalysed by 2-isopropylmalate synthase: leuA (KPN_00080), KPN_03016.
  alpha-Isopropylmalate => (2R,3S)-3-Isopropylmalate. (2R,3S)-3-Isopropylmalate <=> alpha-Isopropylmalate (R10170, EC 4.2.1.33). Catalysed by 3-isopropylmalate/(R)-2-methylmalate dehydratase large subunit: leuC; 3-isopropylmalate/(R)-2-methylmalate dehydratase small subunit: leuD.
  (2R,3S)-3-Isopropylmalate => 4-Methyl-2-oxopentanoate. (2R,3S)-3-Isopropylmalate + NAD+ <=> 4-Methyl-2-oxopentanoate + CO2 + NADH + H+ (R10052, EC 1.1.1.85). Catalysed by 3-isopropylmalate dehydrogenase: leuB.
  L-Aspartate <=> Oxaloacetate. L-Aspartate + 2-Oxoglutarate <=> Oxaloacetate + L-Glutamate (R00355, EC 2.6.1.1). Catalysed by aspartate aminotransferase: aspC.
  L-Aspartate => L-Asparagine. ATP + L-Aspartate + Ammonia <=> AMP + Diphosphate + L-Asparagine (R00483, EC 6.3.1.1). Catalysed by aspartate--ammonia ligase: asnA (KPN_04149).
  L-Aspartate => L-Asparagine. ATP + L-Aspartate + L-Glutamine + H2O <=> AMP + Diphosphate + L-Asparagine + L-Glutamate (R00578, EC 6.3.5.4). Catalysed by asparagine synthase (glutamine-hydrolysing): asnB (KPN_00695).
  L-Glutamate => L-Glutamine. ATP + L-Glutamate + Ammonia <=> ADP + Orthophosphate + L-Glutamine (R00253, EC 6.3.1.2). Catalysed by glutamine synthetase: glnA (KPN_04178).
  L-Glutamine => L-Glutamate. 2 L-Glutamate + NADP+ <=> L-Glutamine + 2-Oxoglutarate + NADPH + H+ (R00114, EC 1.4.1.13). Catalysed by glutamate synthase (NADPH) large chain: gltB (KPN_03624); glutamate synthase (NADPH) small chain: gltD (KPN_03625).
  L-Threonine <=> Glycine. L-Threonine <=> Glycine + Acetaldehyde (R00751, EC 4.1.2.48). Catalysed by threonine aldolase: ltaE (KPN_00903).
  Glycine <=> L-Serine. 5,10-Methylenetetrahydrofolate + Glycine + H2O <=> Tetrahydrofolate + L-Serine (R00945, EC 2.1.2.1). Catalysed by glycine hydroxymethyltransferase: glyA (KPN_02876).
  L-Serine => Pyruvate. L-Serine <=> Pyruvate + Ammonia (R00220, EC 4.3.1.17, 4.3.1.19). Catalysed by L-serine dehydratase: sdaA (KPN_02330), sdaB (KPN_03140); threonine dehydratase: tdcB, ilvA.
  2-Oxoglutarate <=> L-Glutamate. L-Alanine + 2-Oxoglutarate <=> Pyruvate + L-Glutamate (R00258, EC 2.6.1.2). Catalysed by alanine-synthesizing transaminase: yfbQ (KPN_02680).
  (S)-1-Pyrroline-5-carboxylate => L-Proline. L-Proline + NAD+ <=> (S)-1-Pyrroline-5-carboxylate + NADH + H+ (R01248, EC 1.5.1.2). Catalysed by pyrroline-5-carboxylate reductase: proC.
  O-Phospho-L-serine => L-Cysteine. O-Phospho-L-serine + Hydrogen sulfide <=> L-Cysteine + Orthophosphate (R07274, EC 2.5.1.47). Catalysed by cysteine synthase: KPN_00409, cysK.
  O-Acetyl-L-serine => S-Sulfo-L-cysteine. O-Acetyl-L-serine + Thiosulfate <=> S-Sulfo-L-cysteine + Acetate (R03132, EC 2.5.1.144). Catalysed by S-sulfo-L-cysteine synthase (O-acetyl-L-serine-dependent): cysM (KPN_02769).
  L-Histidinol => L-Histidine. L-Histidinol + 2 NAD+ + H2O <=> L-Histidine + 2 NADH + 2 H+ (R01158, EC 1.1.1.23). Catalysed by histidinol dehydrogenase: hisD.
  L-Leucine <=> 4-Methyl-2-oxopentanoate. L-Leucine + 2-Oxoglutarate <=> 4-Methyl-2-oxopentanoate + L-Glutamate (R01090, EC 2.6.1.42). Catalysed by branched-chain amino acid aminotransferase: ilvE.

The pathway described above: Biosynthesis of amino acids - Klebsiella pneumoniae subsp. pneumoniae MGH 78578 (serotype K52)
KEGG pathway kpn01230
Class: Pathway map

Modules complete in this genome
  Valine/isoleucine biosynthesis, pyruvate => valine / 2-oxobutanoate => isoleucine (M00019)
  Serine biosynthesis, glycerate-3P => serine (M00020)
  Cysteine biosynthesis, serine => cysteine (M00021)
  Shikimate pathway, phosphoenolpyruvate + erythrose-4P => chorismate (M00022)
  Tryptophan biosynthesis, chorismate => tryptophan (M00023)
  Phenylalanine biosynthesis, chorismate => phenylpyruvate => phenylalanine (M00024)
  Tyrosine biosynthesis, chorismate => HPP => tyrosine (M00025)
  Histidine biosynthesis, PRPP => histidine (M00026)
  Ornithine biosynthesis, glutamate => ornithine (M00028)
  Cysteine biosynthesis, homocysteine + serine => cysteine (M00338)
  Formaldehyde assimilation, ribulose monophosphate pathway (M00345)
  Citrate cycle, first carbon oxidation, oxaloacetate => 2-oxoglutarate (M00010)
  Glycolysis, core module involving three-carbon compounds (M00002)
  PRPP biosynthesis, ribose-5P => PRPP (M00005)
  Pentose phosphate pathway, non-oxidative phase, fructose-6P => ribose-5P (M00007)
  Proline biosynthesis, glutamate => proline (M00015)
  Lysine biosynthesis, succinyl-DAP pathway, aspartate => lysine (M00016)
  Methionine biosynthesis, aspartate => homoserine => methionine (M00017)
  Threonine biosynthesis, aspartate => homoserine => threonine (M00018)
  Isoleucine biosynthesis, threonine => 2-oxobutanoate => isoleucine (M00570)
  Pentose phosphate pathway, archaea, fructose-6P => ribose-5P (M00580)
  Leucine biosynthesis, 2-oxoisovalerate => 2-oxoisocaproate (M00432)
  Arginine biosynthesis, ornithine => arginine (M00844)
